Phosphatidylcholine Biosynthesis PC(22:5(4Z,7Z,10Z,13Z,16Z)/22:2(13Z,16Z)) (SMP0150427)

Organism: Bos taurus
Category: Metabolite Pathway / Metabolic
Propagated by homology from SMP0014933

Summary:
Phosphatidylcholines (PC) are a class of phospholipids that incorporate a phosphocholine headgroup into a diacylglycerol backbone. They are the most abundant phospholipid in eukaryotic cell membranes and has both structural and signalling roles. In eukaryotes, there exist two phosphatidylcholine biosynthesis pathways: the Kennedy pathway and the methylation pathway. The Kennedy pathway begins with the direct phosphorylation of free choline into phosphocholine followed by conversion into CDP-choline and subsequently phosphatidylcholine. It is the major synthesis route in animals. The methylation pathway involves the 3 successive methylations of phosphatidylethanolamine to form phosphatidylcholine. The first reaction of the Kennedy pathway involves the cytosol-localized enzyme choline/ethanolamine kinase catalyzing the conversion of choline into phosphocholine. Second, choline-phosphate cytidylyltransferase, localized to the endoplasmic reticulum membrane, catalyzes the conversion of phosphocholine to CDP-choline. Last, choline/ethanolaminephosphotransferase catalyzes phosphatidylcholine biosynthesis from CDP-choline. It requires either magnesium or manganese ions as cofactors. A parallel Kennedy pathway forms phosphatidylethanolamine from ethanolamine - the only difference being a different enzyme, ethanolamine-phosphate cytidylyltransferase, catalyzing the second step. Phosphatidylethanolamine is also synthesized from phosphatidylserine in the mitochondrial membrane by phosphatidylserine decarboxylase. Phosphatidylethanolamine funnels into the methylation pathway in which phosphatidylethanolamine N-methyltransferase (PEMT) then catalyzes three sequential N-methylation steps to convert phosphatidylethanolamine to phosphatidylcholine. PEMT uses S-adenosyl-L-methionine as a methyl donor.

Reactions among these elements:
1. Ethanolamine + Adenosine triphosphate => O-Phosphoethanolamine + Adenosine diphosphate + Hydrogen Ion; catalysed by Choline/ethanolamine kinase
2. Cytidine triphosphate + O-Phosphoethanolamine => Pyrophosphate + CDP-ethanolamine; catalysed by Ethanolamine-phosphate cytidylyltransferase (PCYT2)
3. CDP-ethanolamine + DG(22:5(4Z,7Z,10Z,13Z,16Z)/22:2(13Z,16Z)/0:0) => Cytidine monophosphate + PE(22:5(4Z,7Z,10Z,13Z,16Z)/22:2(13Z,16Z)); catalysed by Choline/ethanolaminephosphotransferase
4. S-Adenosylmethionine + PE(22:5(4Z,7Z,10Z,13Z,16Z)/22:2(13Z,16Z)) => S-Adenosylhomocysteine + PE-NMe(22:5(4Z,7Z,10Z,13Z,16Z)/22:2(13Z,16Z)); catalysed by Phosphatidylethanolamine N-methyltransferase
5. PE-NMe(22:5(4Z,7Z,10Z,13Z,16Z)/22:2(13Z,16Z)) + S-Adenosylmethionine => PE-NMe2(22:5(4Z,7Z,10Z,13Z,16Z)/22:2(13Z,16Z)) + S-Adenosylhomocysteine; catalysed by Phosphatidylethanolamine N-methyltransferase
6. S-Adenosylmethionine + PE-NMe2(22:5(4Z,7Z,10Z,13Z,16Z)/22:2(13Z,16Z)) => S-Adenosylhomocysteine + PC(22:5(4Z,7Z,10Z,13Z,16Z)/22:2(13Z,16Z)); catalysed by Phosphatidylethanolamine N-methyltransferase
7. Choline + Adenosine triphosphate => Phosphorylcholine + Adenosine diphosphate; catalysed by Choline/ethanolamine kinase
8. Phosphorylcholine + Cytidine triphosphate + Hydrogen Ion => CDP-Choline + Pyrophosphate; catalysed by Choline-phosphate cytidylyltransferase (PCYT2)
9. CDP-Choline + DG(22:5(4Z,7Z,10Z,13Z,16Z)/22:2(13Z,16Z)/0:0) => Cytidine monophosphate + Hydrogen Ion + PC(22:5(4Z,7Z,10Z,13Z,16Z)/22:2(13Z,16Z)); catalysed by Choline/ethanolaminephosphotransferase
10. Phosphorylcholine => CDP-Choline; catalysed by Choline-phosphate cytidylyltransferase A (PCYT2)
11. PS(22:5(4Z,7Z,10Z,13Z,16Z)/22:2(13Z,16Z)) => PE(22:5(4Z,7Z,10Z,13Z,16Z)/22:2(13Z,16Z)) + Carbon dioxide; catalysed by Phosphatidylserine decarboxylase

Proteins:
Ethanolamine-phosphate cytidylyltransferase (PCYT2, Q5EA75); Phosphatidylethanolamine N-methyltransferase (PEMT, Q7YRH6); Choline-phosphate cytidylyltransferase; Choline/ethanolamine kinase; Choline/EthanolaminePhosphoTransferase

Genes in the diagram:
CHKA, CHPT1

Metabolites:
Adenosine diphosphate; Adenosine triphosphate; Carbon dioxide; CDP-Choline; CDP-ethanolamine; Choline; Cytidine monophosphate; Cytidine triphosphate; DG(22:5(4Z,7Z,10Z,13Z,16Z)/22:2(13Z,16Z)/0:0); Ethanolamine; Hydrogen Ion; O-Phosphoethanolamine; PC(22:5(4Z,7Z,10Z,13Z,16Z)/22:2(13Z,16Z)); PE(22:5(4Z,7Z,10Z,13Z,16Z)/22:2(13Z,16Z)); PE-NMe(22:5(4Z,7Z,10Z,13Z,16Z)/22:2(13Z,16Z)); PE-NMe2(22:5(4Z,7Z,10Z,13Z,16Z)/22:2(13Z,16Z)); Phosphorylcholine; PS(22:5(4Z,7Z,10Z,13Z,16Z)/22:2(13Z,16Z)); Pyrophosphate; S-Adenosylhomocysteine; S-Adenosylmethionine

References:
PMID 16305752, PMID 19393038, PMID 6859873